N-glycan degradation in Streptococcus mutans OMZ175
Subsystem of AGORA2 Streptococcus mutans OMZ175, a genome-scale metabolic model of Streptococcus mutans OMZ175, version 2.01. It holds 5 reactions and 3 genes.

reaction | equation | compartment | EC | gene rule | PMID
ANANBGANANT: CMP-N-acetylneuraminate:alpha-N-acetylneuraminyl-2,3-beta-D-galactoside alpha-2,8-N-acetylneuraminyltransferase | CMP-N-acetyl-beta-neuraminate(2-) + alpha-N-acetylneuraminosyl-(2->3)-beta-D-galactosyl-(1->4)-beta-D-glucosylceramide(1-) <-> CMP + GD3 + H+ | cytosol | - | SMU109_RS00730 | -
ANANGAANT: CMP-N-acetylneuraminate:alpha-N-acetylneuraminyl-2,3-beta-D-galactoside alpha-2,8-N-acetylneuraminyltransferase | alpha-N-Acetylneuraminyl-2,3-beta-D-galactosyl-R + CMP-N-acetyl-beta-neuraminate(2-) <-> alpha-N-Acetylneuraminyl-2,8-alpha-N-acetylneuraminyl-2,3-beta-D- galactosyl-R + CMP + H+ | cytosol | - | SMU109_RS00730 | -
ANH: Acylneuraminyl hydrolase | N-acetylneuraminate + GT1b <-> GQ1 + H2O | cytosol | - | SMU109_RS05135 | -
ANMNLH: Acylneuraminyl hydrolase | N-acetylneuraminate + D-galactosyl-N-acylsphingosine + H+ <-> N-Acetylneuraminyl-Galactosylceramide + H2O | cytosol | - | SMU109_RS05135 | -
DFHL: D-Fuconate hydro-lyase | D-Fuconate <-> 2-Dehydro-3-deoxy-D-fuconate + H2O | cytosol | - | WP_002270274.1 | -

Genes: SMU109_RS00730, SMU109_RS05135, WP_002270274.1